Streptomycin biosynthesis in Dictyoglomus turgidum (strain Z-1310 / DSM 6724)
Subsystem of Path2Models BMID000000140352, a genome-scale metabolic model of Dictyoglomus turgidum (strain Z-1310 / DSM 6724). It holds 8 reactions and 9 genes.
The model assigns no subsystems; reactions are grouped by the KEGG pathway of their KEGG reaction, so a group may be only a fragment of its pathway. Arrows are two-way because the pipeline did not curate directions.

reaction | equation | compartment | EC | gene rule | PMID
MNXR2720_i: ATP:D-glucose 6-phosphotransferase | H(+) + beta-D-glucose 6-phosphate(2-) + ADP <=> ATP + D-glucopyranose | intracellular | 2.7.1.1, 2.7.1.2 | Dtur_0887 or Dtur_1116 or Dtur_1680 | -
MNXR19172_i: dTDP-6-deoxy-L-talose:NADP+ 4-oxidoreductase | H(+) + dTDP-4-dehydro-6-deoxy-L-mannose(2-) + NADPH <=> NADP(+) + dTDP-6-deoxy-beta-L-mannose | intracellular | 1.1.1.133, 1.1.1.134 | Dtur_0328 or MetaCyc_GH4F_328_MONOMER | -
MNXR53829_i: alpha-D-Glucose 1-phosphate 1,6-phosphomutase | beta-D-glucose 6-phosphate(2-) <=> alpha-D-glucose 1-phosphate(2-) | intracellular | 5.4.2.2, 5.4.2.5 | Dtur_0067 | -
MNXR31449_i: dTTP:alpha-D-glucose-1-phosphate thymidylyltransferase | H(+) + diphosphate(3-) + dTDP-alpha-D-glucose <=> H(+) + dTTP(3-) + alpha-D-glucose 1-phosphate(2-) | intracellular | 2.7.7.24, 2.7.7.33 | MetaCyc_GH4F_909_MONOMER | -
MNXR20325_i: dTDP-4-dehydro-6-deoxy-D-glucose 3,5-epimerase | dTDP-4-dehydro-6-deoxy-L-mannose(2-) <=> dTDP-4-dehydro-6-deoxy-alpha-D-glucose | intracellular | 5.1.3.13 | - | -
MNXR5009_i: dTDPglucose 4,6-hydro-lyase | H2O + dTDP-4-dehydro-6-deoxy-alpha-D-glucose <=> dTDP-alpha-D-glucose | intracellular | 4.2.1.46 | MetaCyc_GH4F_351_MONOMER | -
MNXR60386_i: 1D-myo-inositol-3-phosphate lyase (isomerizing) | beta-D-glucose 6-phosphate(2-) <=> 1D-myo-inositol 3-phosphate(2-) | intracellular | 5.5.1.4 | - | -
MNXR3546_i: 1D-myo-Inositol 3-phosphate phosphohydrolase | H2O + 1D-myo-inositol 3-phosphate(2-) <=> myo-inositol + phosphate | intracellular | 3.1.3.25 | Dtur_0898 or MetaCyc_GH4F_909_MONOMER | -